# Cardiolipin Biosynthesis CL(10:0/14:0/23:1(11Z)/23:1(9Z)) (SMP0003457, PW004255)

Organism: Saccharomyces cerevisiae
Category: Metabolite Pathway / Metabolic

## Description
The biosynthesis of cardiolipin (CL) begins in the endoplasmic reticulum. Glycerone phosphate interacts with an NADPH resulting in the release of NADP and glycerol 3-phosphate. Glycerol 3-phosphate reacts with glycerol-3-phosphate O-acyltransferase resulting in the release of 1-acyl-sn-glycerol 3-phosphate (lysophosphatidic acid or LysoPA). The resulting compound reacts with an acyl-CoA via lysophosphatidate acyltransferase, resulting in the release of a phosphatidic acid (PA or 1,2-diacyl-sn-glycerol 3-phosphate). Phosphatidic acid is transported to the mitochondrial outer membrane. Once in, it gets transported into the mitochondrial inner membrane. The phosphatidic acid reacts with cytidine triphosphate through a phosphatidate cytidyltransferase resulting in the release of a CDP-diacylglycerol (CDP-DG). The resulting compound reacts with a glycerol 3-phosphate through a CDP-diacylglycerol-glycerol-3-phosphate 3-phosphatidyltransferase resulting in the release of cytidine monophosphate and phosphatidylglycerophosphate (PGP). PGP reacts with phosphatidylglycerophosphatase GEP4 resulting in the release of phosphatidylglycerol (PG). PG reacts with a CDP-DG through a cardiolipin synthase resulting in the release of CL and cytidine monophosphate. Cardiolipin remodelling begins with the removal of an acyl chain to form 1-monolysocardiolipin (1-MLCL) via the lipase Cld1p. This is followed by the enzyme Taz1p transferring an acyl chain from a phospholipid (e.g. phosphatidylcholine) to reform cardiolipin.

## Steps
1. Hydrogen Ion + Glycerone phosphate + NADPH => NADP + Glycerol 3-phosphate
2. (2E)-Hexadecenoyl-CoA + Glycerol 3-phosphate => Coenzyme A + 1-palmitoylglycerol 3-phosphate; enzyme: Glycerol-3-phosphate O-acyltransferase (GPT2, SCT1)
3. Palmityl-CoA + 1-palmitoylglycerol 3-phosphate => Coenzyme A + PA(10:0/14:0); enzyme: oleoyl-CoA: lysophosphatidate acyltransferase (LOA1, ALE1, TGL4, SLC1, TGL5)
4. Transport: PA(10:0/14:0) [Mitochondrial Outer Membrane] => PA(10:0/14:0) [Inner Membrane]; transporter: Ups1/Mdm35p heterodimer (UPS1, MDM35)
5. Transport: PA(10:0/14:0) [Endoplasmic Reticulum] => PA(10:0/14:0) [Mitochondrial Outer Membrane]; transporter: ERMES COMPLEX (MMM1, MDM12, MDM10, MDM34)
6. PA(10:0/14:0) + Cytidine triphosphate + Hydrogen Ion => CDP-DG(10:0/14:0) + Pyrophosphate; enzyme: Phosphatidate cytidylyltransferase (CDS1, TAM41); EC 2.7.7.41
7. CDP-DG(10:0/14:0) + Glycerol 3-phosphate => Cytidine monophosphate + PGP(16:0/16:0) + Hydrogen Ion; enzyme: CDP-diacylglycerol--glycerol-3-phosphate 3-phosphatidyltransferase (PGS1); EC 2.7.8.5
8. Water + PGP(16:0/16:0) => PG(16:0/16:0) + Phosphate; enzyme: Phosphatidylglycerophosphatase GEP4, mitochondrial (GEP4); EC 3.1.3.27
9. PG(16:0/16:0) + CDP-DG(23:1(11Z)/23:1(9Z)) => Cytidine monophosphate + CL(10:0/14:0/23:1(11Z)/23:1(9Z)) + Hydrogen Ion; enzyme: Cardiolipin synthase (CMP-forming) (CRD1); EC 2.7.8.41
10. CL(10:0/14:0/23:1(11Z)/23:1(9Z)) => CL(10:0/14:0/23:1(11Z)/23:1(9Z)) (the change is not specified)
11. CL(10:0/14:0/23:1(11Z)/23:1(9Z)) => 1-MLCL(0:0/16:0/16:0/16:0); enzyme: lipase Cldp1 (CENPK1137D_3078)
12. 1-MLCL(0:0/16:0/16:0/16:0) => 2-MLCL(16:0/16:0/16:0/0:0)
13. 2-MLCL(16:0/16:0/16:0/0:0) => 2-MLCL(16:0/16:0/16:0/0:0) (the change is not specified)
14. 2-MLCL(16:0/16:0/16:0/0:0) => CL(10:0/14:0/23:1(11Z)/23:1(9Z)); enzyme: transacylase Taz1p (CENPK1137D_1833)

## Proteins
Glycerol-3-phosphate O-acyltransferase 2 (GPT2, P36148); Glycerol-3-phosphate O-acyltransferase 1 (SCT1, P32784); acyl-CoA:lyso-phospholipid acyltransferase (ALE1, Q08548); Probable 1-acyl-sn-glycerol-3-phosphate acyltransferase (SLC1, P33333); Lipase 4 (TGL4, P36165); Lysophosphatidic acid:oleoyl-CoA acyltransferase 1 (LOA1, Q06508); Lipase 5 (TGL5, Q12043); CDP-diacylglycerol--glycerol-3-phosphate 3-phosphatidyltransferase (PGS1, P25578); Phosphatidate cytidylyltransferase, mitochondrial (TAM41, P53230); Phosphatidylglycerophosphatase GEP4, mitochondrial (GEP4, P38812); Protein UPS1, mitochondrial (UPS1, Q05776); Mitochondrial distribution and morphology protein 34 (MDM34, P53083); Phosphatidate cytidylyltransferase (CDS1, P38221); Mitochondrial distribution and morphology protein 35 (MDM35, O60200); Maintenance of mitochondrial morphology protein 1 (MMM1, P41800); Mitochondrial distribution and morphology protein 10 (MDM10, P18409); Mitochondrial distribution and morphology protein 12 (MDM12, Q92328); Cardiolipin synthase (CMP-forming) (CRD1, Q07560); lipase Cldp1 (CENPK1137D_3078, N1P9W4); transacylase Taz1p (CENPK1137D_1833, N1NWI7)

## Metabolites
(2E)-Hexadecenoyl-CoA; 1-MLCL(0:0/16:0/16:0/16:0); 1-palmitoylglycerol 3-phosphate; 2-MLCL(16:0/16:0/16:0/0:0); CDP-DG(10:0/14:0); CDP-DG(23:1(11Z)/23:1(9Z)); CL(10:0/14:0/23:1(11Z)/23:1(9Z)); Coenzyme A; Cytidine monophosphate; Cytidine triphosphate; Glycerol 3-phosphate; Glycerone phosphate; Hydrogen Ion; NADP; NADPH; PA(10:0/14:0); PG(16:0/16:0); PGP(16:0/16:0); Palmityl-CoA; Phosphate; Pyrophosphate; Water

## References
PMID 8196651, PMID 7961476, PMID 15210723, PMID 7476212, PMID 8789261, PMID 9169874, PMID 11544256, PMID 8196765, PMID 24374639, PMID 7608137, PMID 1332308, PMID 8972579, PMID 8203164